# De Novo Triacylglycerol Biosynthesis TG(16:0/20:3(5Z,8Z,11Z)/20:5(5Z,8Z,11Z,14Z,17Z)) (SMP0085833, PW086852)

Organism: Caenorhabditis elegans
Category: Metabolic

## Reactions and transport
1. NADH + Dihydroxyacetone phosphate + Hydrogen Ion => NAD + Glycerol 3-phosphate; catalysed by Glycerol-3-phosphate dehydrogenase [NAD(+)], cytoplasmic (gpdh-2)
2. Palmityl-CoA + Glycerol 3-phosphate => Coenzyme A + LPA(16:0/0:0); catalysed by Probable glycerol-3-phosphate acyltransferase, mitochondrial (acl-6)
3. Transport: LPA(16:0/0:0) [Mitochondrial Outer Membrane] => LPA(16:0/0:0) [Endoplasmic Reticulum Membrane]
4. LPA(16:0/0:0) + Meadoyl-CoA => Coenzyme A + PA(16:0/20:3(5Z,8Z,11Z)); catalysed by Putative 1-acyl-sn-glycerol-3-phosphate acyltransferase acl-1 (acl-1)
5. Water + PA(16:0/20:3(5Z,8Z,11Z)) => DG(16:0/20:3(5Z,8Z,11Z)/0:0) + Phosphate; catalysed by LiPIN (Mammalian lipodystrophy associated) homolog (lpin-1)
6. Eicosapentaenoyl-CoA + DG(16:0/20:3(5Z,8Z,11Z)/0:0) => Coenzyme A + TG(16:0/20:3(5Z,8Z,11Z)/20:5(5Z,8Z,11Z,14Z,17Z)); catalysed by O-acyltransferase (mboa-2)

## Linked pathways
Glycolysis via Dihydroxyacetone phosphate

## Proteins
Probable glycerol-3-phosphate dehydrogenase 2 (gpdh-2, P34517); O-acyltransferase (mboa-2, Q9NCE1); LiPIN (Mammalian lipodystrophy associated) homolog (lpin-1, Q9XXT5); Putative 1-acyl-sn-glycerol-3-phosphate acyltransferase acl-1 (acl-1, Q93841); Probable glycerol-3-phosphate acyltransferase, mitochondrial (acl-6, Q22949)

## Metabolites
Coenzyme A; DG(16:0/20:3(5Z,8Z,11Z)/0:0); Dihydroxyacetone phosphate; Eicosapentaenoyl-CoA; Glycerol 3-phosphate; Hydrogen Ion; LPA(16:0/0:0); Meadoyl-CoA; NAD; NADH; PA(16:0/20:3(5Z,8Z,11Z)); Palmityl-CoA; Phosphate; TG(16:0/20:3(5Z,8Z,11Z)/20:5(5Z,8Z,11Z,14Z,17Z)); Water

## Description
A triglyceride (TG, triacylglycerol, TAG, or triacylglyceride) is an ester derived from glycerol and three fatty acids. Triglycerides are the main constituents of body fat in humans and other animals, as well as vegetable fat (Wikipedia). De novo biosynthesis of triglycerides is also known as the phosphatidic acid pathway. All membrane-localized enzymes are coloured dark green in the image. First, dihydroxyacetone phosphate (or glycerone phosphate) from glycolysis is used by the cytoplasmic enzyme glycerol-3-phosphate dehydrogenase [NAD(+)] to synthesize sn-glycerol 3-phosphate. Second, the mitochondrial outer membrane enzyme glycerol-3-phosphate acyltransferase esterifies an acyl-group to the sn-1 position of sn-glycerol 3-phosphate to form 1-acyl-sn-glycerol 3-phosphate (lysophosphatidic acid or LPA). The next three steps are localized to the endoplasmic reticulum membrane. The enzyme 1-acyl-sn-glycerol-3-phosphate acyltransferase converts LPA into phosphatidic acid (1,2-diacyl-sn-glycerol 3-phosphate) by esterifying an acyl-group to the sn-2 position of the glycerol backbone. Next, phosphatidate phosphatase catalyzes the conversion of phosphatidic acid into diacylglycerol. Last, the enzyme diacylglycerol O-acyltransferase synthesizes triacylglycerol from diacylglycerol and a fatty acyl-CoA.

## References
PMID 8944226, PMID 28978773, PMID 26121959